Pentose phosphate pathway in an organism or community that the file does not name
Subsystem of CP053697 (sDiegoMart/coralme), a genome-scale metabolic model of an organism or community that the file does not name. It holds 10 reactions and 9 genes.
The model file names no subsystems; reactions are grouped by the subsystem or pathway that their identifiers have in BiGG, VMH, KEGG or MetaCyc, so a group may be only a fragment of its pathway.

1. Glucose 6 phosphate isomerase, EC 5.1.3.15, 5.3.1.9
   D-Glucose 6-phosphate ⇌ Beta D glucose 6 phosphate  (cytosol)
   Genes: G_PA14_62620
   MetaNetX MNXR99909

2. Beta-D-Glucose-6-phosphate NADP+ 1-oxoreductase, EC 1.1.1.363, 1.1.1.49
   NADP+ + Beta D glucose 6 phosphate → H+ + NADPH + 6-phospho-D-glucono-1,5-lactone  (cytosol)
   Genes: G_PA14_71800
   KEGG R02736; MetaNetX MNXR99903

3. 6-phosphogluconolactonase, EC 3.1.1.31
   H2O + 6-phospho-D-glucono-1,5-lactone → H+ + 6-Phospho-D-gluconate  (cytosol)
   Genes: G_PA14_23080
   Rhea 12556, 12557; KEGG R02035; MetaNetX MNXR102539

4. 6-phosphogluconate dehydratase, EC 4.2.1.12
   6-Phospho-D-gluconate → H2O + 2-Dehydro-3-deoxy-D-gluconate 6-phosphate  (cytosol)
   Genes: G_PA14_22910
   Rhea 17277, 17278; KEGG R02036; MetaNetX MNXR97898

5. 2-dehydro-3-deoxy-phosphogluconate aldolase, EC 4.1.2.14, 4.1.2.55, 4.1.3.42
   2-Dehydro-3-deoxy-D-gluconate 6-phosphate → Pyruvate + Glyceraldehyde 3-phosphate  (cytosol)
   Genes: G_PA14_23620
   Rhea 17089, 17090; KEGG R05605; MetaNetX MNXR97897

6. Transaldolase, EC 2.2.1.2
   Glyceraldehyde 3-phosphate + Sedoheptulose 7-phosphate ⇌ D-Fructose 6-phosphate + D-Erythrose 4-phosphate  (cytosol)
   Genes: G_PA14_27960
   Rhea 17053, 17054; KEGG R01827; MetaNetX MNXR104715

7. Transketolase, EC 2.2.1.1
   D-Erythrose 4-phosphate + D-Xylulose 5-phosphate ⇌ D-Fructose 6-phosphate + Glyceraldehyde 3-phosphate  (cytosol)
   Genes: G_PA14_07130
   Rhea 27626, 27627; KEGG R01830; MetaNetX MNXR104869

8. Transketolase, EC 2.2.1.1
   Alpha-D-Ribose 5-phosphate + D-Xylulose 5-phosphate ⇌ Glyceraldehyde 3-phosphate + Sedoheptulose 7-phosphate  (cytosol)
   Genes: G_PA14_07130
   MetaNetX MNXR104868

9. Ribose-5-phosphate isomerase, EC 5.3.1.6
   Alpha-D-Ribose 5-phosphate ⇌ D-Ribulose 5-phosphate  (cytosol)
   Genes: G_PA14_04310
   MetaNetX MNXR104084

10. Ribulose 5-phosphate 3-epimerase, EC 5.1.3.1
   D-Ribulose 5-phosphate ⇌ D-Xylulose 5-phosphate  (cytosol)
   Genes: G_PA14_07910
   Rhea 13677, 13678; KEGG R01529; MetaNetX MNXR104083